One subsystem of iCS1224 (zoey-rw/soil_microbe_GEMs), a genome-scale metabolic model of an organism or community that the file does not name: 3 reactions and 3 genes.
The model file names no subsystems; reactions are grouped by the subsystem or pathway that their identifiers have in BiGG, VMH, KEGG or MetaCyc, so a group may be only a fragment of its pathway.

reaction | equation | compartment | EC | gene rule | PMID
L-phenylalanine, tetrahydrobiopterin:oxygen oxidoreductase (4-hydroxylating) | O2 + L-Phenylalanine + Tetrahydrobiopterin -> H2O + L-Tyrosine + Dihydrobiopterin | cytosol_0 | 1.14.16.1 | RL_RS09685 | -
Succinyl-CoA:acetyl-CoA C-acyltransferase | CoA + 3-Oxoadipyl-CoA -> Acetyl-CoA + Succinyl-CoA | cytosol_0 | 2.3.1.16 | RL_RS31215 | -
phenylalanine transaminase | 2-Oxoglutarate + L-Phenylalanine <-> L-Glutamate + Phenylpyruvate | cytosol_0 | 2.6.1.57 | RL_RS22370 | -

Subsystem: Phenylalanine metabolism